reduced_model_S11 (LewisLabUCSD/iCHO3K): PHOSPHATIDYLINOSITOL PHOSPHATE METABOLISM
Organism: an organism or community that the file does not name
23 reactions and 27 genes.

- phosphatidylethanolamine + trimannosyl-glucosaminyl-acylphosphatidylinositol (h4) => Diacylglycerol + phosphoethanolaminyl-trimannosyl-glucosaminyl-acylphosphatidylinositol (h6) in the endoplasmic reticulum. H4 phosphoethanolaminyl transferase, endoplasmic reticulum, encoded by Pigo and Pigf.
- phosphatidylethanolamine + phosphoethanolaminyl-trimannosyl-glucosaminyl-acylphosphatidylinositol (h6) => Diacylglycerol + (phosphoethanolaminyl-mannosyl),(phosphoethanolaminyl)-dimannosyl-glucosaminyl-acylphosphatidylinositol (h7) in the endoplasmic reticulum. H6' phosphoethanolaminyl transferase, endoplasmic reticulum, encoded by Pigf.
- phosphatidylethanolamine + (phosphoethanolaminyl-mannosyl),(phosphoethanolaminyl)-dimannosyl-glucosaminyl-acylphosphatidylinositol (h7) => Diacylglycerol + {[pe-man-],[pe-]man},{pe-}man-glcn-acylpi in the endoplasmic reticulum. H7' phosphoethanolaminyl transferase, endoplasmic reticulum, encoded by Pign.
- {[pe-man-],[pe-]man},{pe-}man-glcn-acylpi + glycophosphatidylinositol (gpi)-anchored protein precursor => {[(prot-pe-man),(pe)-man],[pe]}-man-glcn-acylpi + glycophosphatidylinositol (gpi) signal sequence (c-terminal peptide) in the endoplasmic reticulum. H8 transamidase, endoplasmic reticulum, encoded by Pigu and Gpaa1 and Pigk and Pigs and Pigt.
- h2o + {[(prot-pe-man),(pe)-man],[pe]}-man-glcn-acylpi => H+ + hexadecanoate (n-c16:0) + deacylated-glycophosphatidylinositol (gpi)-anchored protein in the endoplasmic reticulum. glycophosphatidylinositol (GPI) deacylase, endoplasmic reticulum, encoded by Pgap1.
- phosphatidylethanolamine + phosphoethanolaminyl-trimannosyl-glucosaminyl-acylphosphatidylinositol (h6) => Diacylglycerol + (phosphoethanolaminyl-dimannosyl),(phosphoethanolaminyl)-mannosyl-glucosaminyl-acylphosphatidylinositol (h7) in the endoplasmic reticulum. H6' phosphoethanolaminyl transferase, endoplasmic reticulum, encoded by Pign.
- (phosphoethanolaminyl-dimannosyl),(phosphoethanolaminyl)-mannosyl-glucosaminyl-acylphosphatidylinositol (h7) + glycophosphatidylinositol (gpi)-anchored protein precursor => (phosphoethanolaminyl-dimannosyl),(phosphoethanolaminyl)-mannosyl-glucosaminyl-acylphosphatidylinositol + glycophosphatidylinositol (gpi) signal sequence (c-terminal peptide) in the endoplasmic reticulum. H7' transamidase, endoplasmic reticulum, encoded by Pigu and Gpaa1 and Pigk and Pigs and Pigt.
- h2o + (phosphoethanolaminyl-dimannosyl),(phosphoethanolaminyl)-mannosyl-glucosaminyl-acylphosphatidylinositol => H+ + hexadecanoate (n-c16:0) + deacylated-(phosphoethanolaminyl-dimannosyl),(phosphoethanolaminyl)-mannosyl-glucosaminyl-acylphosphatidylinositol in the endoplasmic reticulum. glycophosphatidylinositol (GPI) deacylase, endoplasmic reticulum, encoded by Pgap1.
- phosphatidylethanolamine + (phosphoethanolaminyl-dimannosyl),(phosphoethanolaminyl)-mannosyl-glucosaminyl-acylphosphatidylinositol (h7) => Diacylglycerol + {[pe-man-],[pe-]man},{pe-}man-glcn-acylpi in the endoplasmic reticulum. H7 phosphoethanolaminyl transferase, endoplasmic reticulum, encoded by Pigf and Pigg.
- ({[(mannosyl),(phosphoethanolaminyl)]-dimannosyl},{phosphoethanolaminyl})-mannosyl-glucosaminyl-acylphosphatidylinositol (m4b) + glycophosphatidylinositol (gpi)-anchored protein precursor => glycophosphatidylinositol (gpi) signal sequence (c-terminal peptide) + ({[(mannosyl),(phosphoethanolaminyl)]-dimannosyl},{phosphoethanolaminyl})-mannosyl-glucosaminyl-acylphosphatidylinositol-protein (m4b) in the endoplasmic reticulum. M4B transamidase, endoplasmic reticulum, encoded by Pigu and Gpaa1 and Pigk and Pigs and Pigt.
- h2o + 1-phosphatidyl-1d-myo-inositol 3,5-bisphosphate(5-) => phosphate + 1-phosphatidyl-1d-myo-inositol 5-phosphate(3-) in the cytosol. phosphatidylinositol-3,5-bisphosphate 3-phosphatase, encoded by Mtmr3.
- h2o + 1-phosphatidyl-1d-myo-inositol 3-phosphate(3-) => phosphate + 1-phosphatidyl-1d-myo-inositol(1-) in the cytosol. phosphatidylinositol-3-phosphate 3-phosphatase, encoded by Mtmr3.
- atp c10h12n5o13p3 + 1-phosphatidyl-1d-myo-inositol(1-) => H+ + adp c10h12n5o10p2 + 1-phosphatidyl-1d-myo-inositol 5-phosphate(3-) in the endoplasmic reticulum. RE1441 (EC 2.7.1.150), encoded by Pip4k2a or Pip4k2b or Pip4k2c.
- atp c10h12n5o13p3 + 1-phosphatidyl-1d-myo-inositol 5-phosphate(3-) <=> H+ + adp c10h12n5o10p2 + phosphatidylinositol 4,5-bisphosphate in the endoplasmic reticulum. RE2972 (EC 2.7.1.149), encoded by Pip4k2a or Pip4k2b or Pip4k2c.
- atp c10h12n5o13p3 + 1-phosphatidyl-1d-myo-inositol 5-phosphate(3-) <=> H+ + adp c10h12n5o10p2 + 1-phosphatidyl-1d-myo-inositol 3,5-bisphosphate(5-) in the nucleus. RE2973, encoded by Pik3c2a or Pik3c2b or Pik3c2g.
- atp c10h12n5o13p3 + 1-phosphatidyl-1d-myo-inositol 3-phosphate(3-) <=> H+ + adp c10h12n5o10p2 + 1-phosphatidyl-1d-myo-inositol 3,5-bisphosphate(5-) in the nucleus. RE2974 (EC 2.7.1.150), no gene assigned.
- h2o + 1-phosphatidyl-1d-myo-inositol(1-) <=> H+ + phosphatidate(2-) + myo-inositol in the endoplasmic reticulum. RE3273, encoded by Pld1 or Pld2.
- atp c10h12n5o13p3 + 1-phosphatidyl-1d-myo-inositol(1-) => H+ + adp c10h12n5o10p2 + 1-phosphatidyl-1d-myo-inositol 5-phosphate(3-) in the Golgi apparatus. 1-Phosphatidylinositol-4-Phosphate 5-Kinase (EC 2.7.1.150), encoded by LOC100750926 or Pip5k1a or Pip5kl1 or Pip5k1c.
- atp c10h12n5o13p3 + 1-phosphatidyl-1d-myo-inositol 5-phosphate(3-) <=> H+ + phosphatidylinositol 4,5-bisphosphate + adp c10h12n5o10p2 in the Golgi apparatus. RE2972 (EC 2.7.1.149), encoded by Pi4ka or Pi4kb.
- h2o + phosphatidylinositol 4,5-bisphosphate <=> phosphate + 1-phosphatidyl-1d-myo-inositol 5-phosphate(3-) in the mitochondrion. RE1447 (EC 3.1.3.66, 3.1.3.78), encoded by Oxsm.
- atp c10h12n5o13p3 + 1-phosphatidyl-1d-myo-inositol 5-phosphate(3-) => H+ + adp c10h12n5o10p2 + phosphatidylinositol 4,5-bisphosphate in the mitochondrion. RE2972 (EC 2.7.1.149), encoded by Pi4ka or Pi4kb.
- atp c10h12n5o13p3 + 1-phosphatidyl-1d-myo-inositol 3,5-bisphosphate(5-) => H+ + adp c10h12n5o10p2 + 1-phosphatidyl-1d-myo-inositol 3,4,5-trisphosphate(7-) in the endoplasmic reticulum. RE1957, encoded by Pip4k2a or Pip4k2b or Pip4k2c.
- h2o + 1-phosphatidyl-1d-myo-inositol 3,4,5-trisphosphate(7-) <=> phosphate + 1-phosphatidyl-1d-myo-inositol 3,5-bisphosphate(5-) in the endoplasmic reticulum. RE3268, encoded by LOC100753123.

Genes: Pgap1, Pigo, Pigf, Pign, Pigu, Gpaa1, Pigk, Pigs, Pigt, Pigg, Mtmr3, Pip4k2a, Pip4k2b, Pip4k2c, Oxsm, Pi4ka, Pi4kb, Pik3c2a, Pik3c2b, Pik3c2g, LOC100753123, Pld1, Pld2, LOC100750926, Pip5k1a, Pip5kl1, Pip5k1c